coenzyme A biosynthesis I (prokaryotic) in Streptococcus sp. M143
Subsystem of Generated by homology with MetaCyc database (JunGeng/Microbiota-D3), a genome-scale metabolic model of Streptococcus sp. M143. It holds 4 reactions and 3 genes.

1. phosphopantothenoylcysteine synthetase, EC 6.3.2.5
   (R)-4'-phosphopantothenate + CTP + L-cysteine -> CMP + diphosphate + H+ + (R)-4'-phosphopantothenoyl-L-cysteine  (system)
   Genes: WP_001274061.1

2. phosphopantothenoylcysteine decarboxylase;4'-phosphopantothenoylcysteine decarboxylase, EC 4.1.1.36
   H+ + (R)-4'-phosphopantothenoyl-L-cysteine -> CO2 + 4'-phosphopantetheine  (system)
   Genes: WP_001274061.1

3. 4'-phosphopantetheine adenylyltransferase;pantetheine-phosphate adenylyltransferase;4'-phosphopantotheine adenylyltransferase, EC 2.7.7.3
   ATP + 4'-phosphopantetheine + H+ -> 3'-dephospho-CoA + diphosphate  (system)
   Genes: WP_001280709.1

4. dephospho-CoA kinase, EC 2.7.1.24
   ATP + 3'-dephospho-CoA -> ADP + CoA + H+  (system)
   Genes: WP_000516166.1